Riboflavin metabolism in Staphylococcus aureus LAC
Subsystem of 867914.5 (emmamglass/PATHGENN), a genome-scale metabolic model of Staphylococcus aureus LAC. It holds 10 reactions and 15 genes.
The model file names no subsystems; reactions are grouped by the subsystem or pathway that their identifiers have in BiGG, VMH, KEGG or MetaCyc, so a group may be only a fragment of its pathway.
Gene identifiers with a prefix, such as sac:SACOL1820, appear to be sequence matches in KEGG and can belong to other species.

reaction | equation | compartment | EC | gene rule | PMID
5-Amino-6-(5-Phosphoribitylamino)Uracil:Nadp+ 1'-Oxidoreductase | 5-Amino-6--5-phosphoribitylaminouracil + NADP <=> NADPH + H+ + 5-Amino-6--5-phosphoribosylaminouracil | cytosol | 1.1.1.193 | sac:SACOL1820 | -
5-amino-6-(5-phosphoribitylamino)uracil phosphatase | H2O + 5-Amino-6--5-phosphoribitylaminouracil => 4--1-D-Ribitylamino-5-aminouracil + Phosphate | cytosol | 3.1.3.-, 3.1.3.104 | pswu:SY83_20725 or sau:SA0832 or blh:BaLi_c38460 or skl:C7J89_03665 or lyg:C1N55_05065 or phc:BBI08_12110 or erm:EYR00_04730 | -
5-amino-6-(D-ribitylamino)uracil butanedionetransferase | 3-4-dihydroxy-2-butanone4-phosphate + 4--1-D-Ribitylamino-5-aminouracil => 2 H2O + Phosphate + H+ + 6-7-Dimethyl-8--1-D-ribityllumazine | cytosol | 2.5.1.78 | sac:SACOL1817 | -
6,7-Dimethyl-8-(1-D-ribityl)lumazine:6,7-dimethyl-8-(1-D-ribityl) | 2 6-7-Dimethyl-8--1-D-ribityllumazine + H+ => Riboflavin + 4--1-D-Ribitylamino-5-aminouracil | cytosol | 2.5.1.9 | sac:SACOL1819 | -
ATP:riboflavin 5'-phosphotransferase | Riboflavin + ATP <=> FMN + ADP | cytosol | 2.7.1.26 | clo:HMPREF0868_0253 or sbr:SY1_23010 or sau:SA1115 | -
ATP:FMN adenylyltransferase | ATP + FMN => FAD + PPi | cytosol | 2.7.7.2 | clo:HMPREF0868_0253 or sbr:SY1_23010 or sau:SA1115 | -
Fmn Hydrolase | H2O + FMN => Phosphate + H+ + Riboflavin | cytosol | 3.1.3.-, 3.1.3.102, 3.1.3.2 | mmk:MU9_1547 or skl:C7J89_03665 or erm:EYR00_04730 | -
3,4-Dihydroxy-2-butanone 4-phosphate synthase | D-Ribulose5-phosphate => Formate + H+ + 3-4-dihydroxy-2-butanone4-phosphate | cytosol | 4.1.99.12 | sac:SACOL1818 | -
GTP 7,8-8,9-dihydrolase (diphosphate-forming) | 3 H2O + GTP => PPi + Formate + 3 H+ + 2,5-Diamino-6-(5'-phosphoribosylamino)-4-pyrimidineone | cytosol | 3.5.4.25 | sac:SACOL1818 | -
2,5-Diamino-6-hydroxy-4-(5-phosphoribosylamino)-pyrimidine 2-aminohydrolase | 2,5-Diamino-6-(5'-phosphoribosylamino)-4-pyrimidineone + H2O + H+ => 5-Amino-6--5-phosphoribosylaminouracil + NH3 | cytosol | 3.5.4.26 | sac:SACOL1820 | -

Genes: sac:SACOL1820, clo:HMPREF0868_0253, sbr:SY1_23010, sau:SA1115, pswu:SY83_20725, sau:SA0832, blh:BaLi_c38460, skl:C7J89_03665, lyg:C1N55_05065, phc:BBI08_12110, erm:EYR00_04730, mmk:MU9_1547, sac:SACOL1819, sac:SACOL1817, sac:SACOL1818